A KEGG organism pathway
Organism: Sinocyclocheilus rhinocerous (Eukaryotes > Animals > Fishes > Cypriniformes) (part 3 of 15)
The steps and any description are KEGG's general ones. This genome's genes are matched to them by orthology.

Reaction sequence 13:
2) 4-Methyl-2-oxopentanoate + Enzyme N6-(lipoyl)lysine => [Dihydrolipoyllysine-residue (2-methylpropanoyl)transferase] S-(3-methylbutanoyl)dihydrolipoyllysine. 4-Methyl-2-oxopentanoate + Thiamin diphosphate <=> 3-Methyl-1-hydroxybutyl-ThPP + CO2 (R07601, EC 1.2.4.4). Catalysed by 2-oxoisovalerate dehydrogenase E1 component subunit alpha: bckdha (107705067), 107758241; 2-oxoisovalerate dehydrogenase E1 component subunit beta: 107713906, bckdhb (107726253). Then: 3-Methyl-1-hydroxybutyl-ThPP + Enzyme N6-(lipoyl)lysine <=> [Dihydrolipoyllysine-residue (2-methylpropanoyl)transferase] S-(3-methylbutanoyl)dihydrolipoyllysine + Thiamin diphosphate (R07602, EC 1.2.4.4). Catalysed by 2-oxoisovalerate dehydrogenase E1 component subunit alpha: bckdha, 107758241; 2-oxoisovalerate dehydrogenase E1 component subunit beta: 107713906, bckdhb.
3) [Dihydrolipoyllysine-residue (2-methylpropanoyl)transferase] S-(3-methylbutanoyl)dihydrolipoyllysine <=> 3-Methylbutanoyl-CoA + Enzyme N6-(dihydrolipoyl)lysine. 3-Methylbutanoyl-CoA + Enzyme N6-(dihydrolipoyl)lysine <=> CoA + [Dihydrolipoyllysine-residue (2-methylpropanoyl)transferase] S-(3-methylbutanoyl)dihydrolipoyllysine (R04097, EC 2.3.1.168). Catalysed by 2-oxoisovalerate dehydrogenase E2 component (dihydrolipoyl transacylase): 107715105, 107715513, dbt (107757491).
4) Enzyme N6-(dihydrolipoyl)lysine <=> Enzyme N6-(lipoyl)lysine. Reaction R07618 (dld, 107757756), as in step 6 of reaction sequence 6.
5) From the product of step 3: 3-Methylbutanoyl-CoA <=> 3-Methylcrotonyl-CoA. 3-Methylbutanoyl-CoA + FAD <=> 3-Methylcrotonyl-CoA + FADH2 (R04095, EC 1.3.8.4, 1.3.8.7). Catalysed by acyl-CoA dehydrogenase: acadm; isovaleryl-CoA dehydrogenase: ivd (107719458), 107733087.
6) 3-Methylcrotonyl-CoA <=> 3-Methylglutaconyl-CoA. ATP + 3-Methylcrotonyl-CoA + HCO3- <=> ADP + Orthophosphate + 3-Methylglutaconyl-CoA (R04138, EC 6.4.1.4). Catalysed by 3-methylcrotonyl-CoA carboxylase alpha subunit: mccc1 (107747929); 3-methylcrotonyl-CoA carboxylase beta subunit: 107719925, 107746845, 107752441.
7) 3-Methylglutaconyl-CoA <=> (S)-3-Hydroxy-3-methylglutaryl-CoA. (S)-3-Hydroxy-3-methylglutaryl-CoA <=> 3-Methylglutaconyl-CoA + H2O (R02085, EC 4.2.1.18). Catalysed by methylglutaconyl-CoA hydratase: 107715845, 107720385.
8) (S)-3-Hydroxy-3-methylglutaryl-CoA <=> Acetoacetate. (S)-3-Hydroxy-3-methylglutaryl-CoA <=> Acetyl-CoA + Acetoacetate (R01360, EC 4.1.3.4). Catalysed by hydroxymethylglutaryl-CoA lyase: 107712331, 107715992, 107721118, hmgcll1 (107751487).

Reaction sequence 14:
1) Oxaloacetate <=> Phosphoenolpyruvate. GTP + Oxaloacetate <=> GDP + Phosphoenolpyruvate + CO2 (R00431, EC 4.1.1.32). Catalysed by phosphoenolpyruvate carboxykinase (GTP): pck2 (107725708), 107754213, pck1 (107758197). Alternatively: ITP + Oxaloacetate <=> IDP + Phosphoenolpyruvate + CO2 (R00726, EC 4.1.1.32). Catalysed by phosphoenolpyruvate carboxykinase (GTP): pck2, 107754213, pck1.
2) Phosphoenolpyruvate <=> 2-Phospho-D-glycerate. Reaction R00658 (eno1b, 107716106, 107721178, 107727734, eno1a, eno3, 107754022, 107756953, eno4), as in step 9 of reaction sequence 8.
3) 2-Phospho-D-glycerate <=> 3-Phospho-D-glycerate. Reaction R01518 (107706476, 107707176, 107709594, 107722829, 107729838, 107736786, 107757143, 107716700, 107753699), as in step 8 of reaction sequence 8.
4) 3-Phospho-D-glycerate <=> 3-Phospho-D-glyceroyl phosphate. Reaction R01512 (pgk1, 107726763), as in step 7 of reaction sequence 8.
5) 3-Phospho-D-glyceroyl phosphate <=> D-Glyceraldehyde 3-phosphate. Reaction R01061 (gapdh, 107709572, 107728487), as in step 6 of reaction sequence 8.
6) D-Glyceraldehyde 3-phosphate <=> Glycerone phosphate. Reaction R01015 (107724698, tpi1a, 107744284, 107754015), as in step 5 of reaction sequence 8.
7) Glycerone phosphate + D-Glyceraldehyde 3-phosphate <=> D-Fructose 1,6-bisphosphate. Reaction R01068 (aldoab, 107713203, aldoca, aldoaa, 107727913, 107731973, 107736474, 107738016, 107742480, 107754474, 107754881), as in step 4 of reaction sequence 8.
8) D-Fructose 1,6-bisphosphate <=> D-Fructose 6-phosphate. D-Fructose 1,6-bisphosphate + H2O <=> D-Fructose 6-phosphate + Orthophosphate (R00762, EC 3.1.3.11). Catalysed by fructose-1,6-bisphosphatase I: 107718665, 107727435, 107727448, 107755732, 107757529.

Reaction sequence 15:
1) (GlcNAc)3 (Man)5 (Asn)1 <=> (GlcNAc)3 (Man)3 (Asn)1. G00013 + 2 H2O <=> G00014 + 2 alpha-D-Mannose (R05984, EC 3.2.1.114). Catalysed by alpha-mannosidase II: 107720774, man2a1 (107721641), 107750719, 107751258.
2) (GlcNAc)3 (Man)3 (Asn)1 <=> (GlcNAc)4 (Man)3 (Asn)1. UDP-N-acetyl-D-glucosamine + G00014 <=> UDP + G00015 (R05985, EC 2.4.1.143). Catalysed by alpha-1,6-mannosyl-glycoprotein beta-1,2-N-acetylglucosaminyltransferase: 107726709, 107728126, 107730605, 107732491.
3) (GlcNAc)4 (Man)3 (Asn)1 <=> (GlcNAc)5 (Man)3 (Asn)1. UDP-N-acetyl-D-glucosamine + G00015 <=> UDP + G00019 (R05986, EC 2.4.1.144). Catalysed by beta-1,4-mannosyl-glycoprotein beta-1,4-N-acetylglucosaminyltransferase: 107705910, 107723596, mgat3b (107737986), mgat3a (107748818).
4) From the product of step 2: (GlcNAc)4 (Man)3 (Asn)1 <=> (GlcNAc)5 (Man)3 (Asn)1. UDP-N-acetyl-D-glucosamine + G00015 <=> UDP + G00020 (R05987, EC 2.4.1.145). Catalysed by alpha-1,3-mannosylglycoprotein beta-1,4-N-acetylglucosaminyltransferase A/B: 107721595, 107733437, 107745197, 107749726, 107756453.
5) (GlcNAc)5 (Man)3 (Asn)1 <=> (GlcNAc)6 (Man)3 (Asn)1. UDP-N-acetyl-D-glucosamine + G00020 <=> UDP + G00021 (R05991, EC 2.4.1.155). Catalysed by alpha-1,3(6)-mannosylglycoprotein beta-1,6-N-acetyl-glucosaminyltransferase: 107739338, 107745986; mannosyl alpha-1,6-glycoprotein beta-1,6-N-acetyl-glucosaminyltransferase, isozyme B: 107731677, mgat5b (107743022).
6) (GlcNAc)6 (Man)3 (Asn)1 <=> (GlcNAc)7 (Man)3 (Asn)1. UDP-N-acetyl-D-glucosamine + G00021 <=> UDP + G00022 (R05992, EC 2.4.1.201). Catalysed by alpha-1,3-mannosylglycoprotein beta-1,4-N-acetylglucosaminyltransferase C: 107709235, mgat4c (107730506), 107740326, 107746337.
7) From the product of step 2: (GlcNAc)4 (Man)3 (Asn)1 <=> Core fucose. GDP-L-fucose + G00015 <=> GDP + Core fucose (R05988, EC 2.4.1.68). Catalysed by glycoprotein 6-alpha-L-fucosyltransferase: 107726710, 107730784, 107733188, 107752771.
8) Core fucose <=> (Gal)2 (GlcNAc)4 (LFuc)1 (Man)3 (Asn)1. 2 UDP-D-galactose + Core fucose <=> 2 UDP + G00017 (R05989, EC 2.4.1.38). Catalysed by beta-1,4-galactosyltransferase 1: 107723150, 107723151, 107750327, 107751321, 107758898; beta-1,4-galactosyltransferase 2: 107713046, b4galt2 (107730805); beta-1,4-galactosyltransferase 3: 107712663, 107713844, 107717362, b4galt3 (107737602).
9) (Gal)2 (GlcNAc)4 (LFuc)1 (Man)3 (Asn)1 <=> DS 3. 2 CMP-N-acetylneuraminate + G00017 <=> 2 CMP + DS 3 (R05990, EC 2.4.3.1). Catalysed by beta-galactoside alpha-2,6-sialyltransferase (sialyltransferase 1): 107737638, 107749927.

Reaction sequence 16:
1) AMP <=> IMP. AMP + H2O <=> IMP + Ammonia (R00181, EC 3.5.4.6). Catalysed by AMP deaminase: ampd2a (107711379), 107711926, ampd1 (107725305), 107725341, ampd3b (107730623), ampd2b (107731155), 107738364, 107740331.
2) IMP <=> Inosine. IMP + H2O <=> Inosine + Orthophosphate (R01126, EC 3.1.3.5). Catalysed by 5'-nucleotidase: 107707024, 107707668, 107708657, 107710055, 107712434, 107713283, 107716328, nt5c1ab (107719399), nt5m (107719901), 107724290, 107729075, 107738462, 107744123, 107758759; 5'-nucleotidase: 107731502, nt5e (107742986).
3) From the substrate of step 1: AMP <=> Adenosine. AMP + H2O <=> Adenosine + Orthophosphate (R00183, EC 3.1.3.5). Catalysed by 5'-nucleotidase: 107707024, 107707668, 107708657, 107710055, 107712434, 107713283, 107716328, nt5c1ab, nt5m, 107724290, 107729075, 107738462, 107744123, 107758759; 5'-nucleotidase: 107731502, nt5e.
4) Adenosine <=> Inosine. Adenosine + H2O <=> Inosine + Ammonia (R01560, EC 3.5.4.4). Catalysed by adenosine deaminase: 107716171, ada (107737507); purine-nucleoside/S-methyl-5'-thioadenosine phosphorylase / adenosine deaminase: 107713702, 107748901; adenosine deaminase CECR1: 107707423, 107711479, 107725927, 107732789.
5) Inosine <=> Hypoxanthine. Inosine + Orthophosphate <=> Hypoxanthine + alpha-D-Ribose 1-phosphate (R01863, EC 2.4.2.1). Catalysed by purine-nucleoside phosphorylase: 107705461, 107726338, 107727193, 107727769, 107728028, pnp5b (107730396), 107738767, pnp5a (107747996), 107750205, 107755717; purine-nucleoside/S-methyl-5'-thioadenosine phosphorylase / adenosine deaminase: 107713702, 107748901.
6) Hypoxanthine <=> Xanthine. Hypoxanthine + NAD+ + H2O <=> Xanthine + NADH + H+ (R01768, EC 1.17.1.4). Catalysed by xanthine dehydrogenase/oxidase: 107733164, 107752765. Alternatively: Hypoxanthine + Oxygen + H2O <=> Xanthine + Hydrogen peroxide (R01769, EC 1.17.3.2). Catalysed by xanthine dehydrogenase/oxidase: 107733164, 107752765.
7) Xanthine <=> Urate. Xanthine + NAD+ + H2O <=> Urate + NADH + H+ (R02103, EC 1.17.1.4). Catalysed by xanthine dehydrogenase/oxidase: 107733164, 107752765. Alternatively: Xanthine + H2O + Oxygen <=> Urate + Hydrogen peroxide (R02107, EC 1.17.3.2). Catalysed by xanthine dehydrogenase/oxidase: 107733164, 107752765.

Reaction sequence 17:
1) ADP <=> dADP. dADP + Thioredoxin disulfide + H2O <=> Thioredoxin + ADP (R02017, EC 1.17.4.1). Catalysed by ribonucleoside-diphosphate reductase subunit M1: rrm1 (107749935); ribonucleoside-diphosphate reductase subunit M2: 107710585, rrm2 (107721304), rrm2b (107724293), 107756588.
2) dADP <=> dATP. ATP + dADP <=> ADP + dATP (R01137, EC 2.7.4.6). Catalysed by nucleoside-diphosphate kinase: 107715653, 107718576, nme6 (107723520), 107727143, nme7 (107731836), 107732015, 107734222, 107745909, 107746317, nme3 (107754444), 107757730; adenylate/nucleoside-diphosphate kinase: ak9 (107710556).
3) New starting compound: GDP <=> dGDP. dGDP + Thioredoxin disulfide + H2O <=> GDP + Thioredoxin (R02019, EC 1.17.4.1). Catalysed by ribonucleoside-diphosphate reductase subunit M1: rrm1; ribonucleoside-diphosphate reductase subunit M2: 107710585, rrm2, rrm2b, 107756588.
4) dGDP <=> dGTP. ATP + dGDP <=> ADP + dGTP (R01857, EC 2.7.4.6). Catalysed by nucleoside-diphosphate kinase: 107715653, 107718576, nme6, 107727143, nme7, 107732015, 107734222, 107745909, 107746317, nme3, 107757730; adenylate/nucleoside-diphosphate kinase: ak9.
5) New starting compound: CDP <=> dCDP. dCDP + Thioredoxin disulfide + H2O <=> Thioredoxin + CDP (R02024, EC 1.17.4.1). Catalysed by ribonucleoside-diphosphate reductase subunit M1: rrm1; ribonucleoside-diphosphate reductase subunit M2: 107710585, rrm2, rrm2b, 107756588.
6) dCDP <=> dCTP. ATP + dCDP <=> ADP + dCTP (R02326, EC 2.7.4.6). Catalysed by nucleoside-diphosphate kinase: 107715653, 107718576, nme6, 107727143, nme7, 107732015, 107734222, 107745909, 107746317, nme3, 107757730; adenylate/nucleoside-diphosphate kinase: ak9.
7) New starting compound: UDP <=> dUDP. dUDP + Thioredoxin disulfide + H2O <=> Thioredoxin + UDP (R02018, EC 1.17.4.1). Catalysed by ribonucleoside-diphosphate reductase subunit M1: rrm1; ribonucleoside-diphosphate reductase subunit M2: 107710585, rrm2, rrm2b, 107756588.
8) dUDP <=> dUTP. ATP + dUDP <=> ADP + dUTP (R02331, EC 2.7.4.6). Catalysed by nucleoside-diphosphate kinase: 107715653, 107718576, nme6, 107727143, nme7, 107732015, 107734222, 107745909, 107746317, nme3, 107757730; adenylate/nucleoside-diphosphate kinase: ak9.

Reaction sequence 18 (genes listed for only part of it):
1) UDP-glucose <=> UDP-glucuronate. UDP-glucose + H2O + 2 NAD+ <=> UDP-glucuronate + 2 NADH + 2 H+ (R00286, EC 1.1.1.22). Catalysed by UDPglucose 6-dehydrogenase: ugdh (107709472), 107757604.
2) UDP-glucuronate <=> beta-D-Glucuronoside. UDP-glucuronate + ROH <=> UDP + beta-D-Glucuronoside (R01383, EC 2.4.1.17). Catalysed by glucuronosyltransferase: 107709391, 107714140, 107720327, ugt5d1 (107720577), 107723313, 107725071, 107725113, 107728043, 107728060, 107732349, 107737220, 107738533, 107739983, 107742408, 107751125, ugt5g1 (107753960), 107755303.
3) beta-D-Glucuronoside <=> D-Glucuronate. H2O + beta-D-Glucuronoside <=> D-Glucuronate + Alcohol (R01478, EC 3.2.1.31). Catalysed by beta-glucuronidase: 107719352, 107734369; klotho: 107728890, 107734474.
4) D-Glucuronate <=> L-Gulonate. L-Gulonate + NADP+ <=> D-Glucuronate + NADPH + H+ (R01481, EC 1.1.1.2). Catalysed by alcohol dehydrogenase (NADP+): akr1a1a (107708643), 107725198, 107731642.
5) L-Gulonate <=> 3-Dehydro-L-gulonate. L-Gulonate + NAD+ <=> 3-Dehydro-L-gulonate + NADH + H+ (R02640, EC 1.1.1.45). Catalysed by L-gulonate 3-dehydrogenase: 107712274, 107724506.
6) 3-Dehydro-L-gulonate <=> L-Xylulose. Reaction R01905. No gene is listed for this step.
7) L-Xylulose <=> Xylitol. Xylitol + NADP+ <=> L-Xylulose + NADPH + H+ (R01904, EC 1.1.1.10). Catalysed by L-xylulose reductase: dcxr (107708919).
8) Xylitol <=> D-Xylulose. Xylitol + NAD+ <=> D-Xylulose + NADH + H+ (R01896, EC 1.1.1.14). Catalysed by L-iditol 2-dehydrogenase: 107750486, sord (107755029).
9) D-Xylulose <=> D-Xylulose 5-phosphate. ATP + D-Xylulose <=> ADP + D-Xylulose 5-phosphate (R01639, EC 2.7.1.17). Catalysed by xylulokinase: xylb (107744735).

Reaction sequence 19 (genes listed for only part of it):
1) Heparan sulfate <=> (GlcA)2 (GlcN)1 (GlcNAc)1 (LIdoA)1 (S)4. Heparan sulfate + H2O <=> Heparan sulfate + G13034 (R07811, EC 3.2.1.166, 3.2.1.-). Catalysed by heparanase: hpse (107722827); heparanase 2: 107719234, 107747298.
2) (GlcA)2 (GlcN)1 (GlcNAc)1 (LIdoA)1 (S)4 <=> (GlcA)2 (GlcN)1 (GlcNAc)1 (LIdoA)1 (S)3. G13034 + H2O <=> G13035 + Sulfate (R07812, EC 3.1.6.13). Catalysed by iduronate 2-sulfatase: 107742636, ids (107754550).
3) (GlcA)2 (GlcN)1 (GlcNAc)1 (LIdoA)1 (S)3 <=> (GlcA)2 (GlcN)1 (GlcNAc)1 (S)3. G13035 + H2O <=> G13036 + L-Iduronic acid (R07813, EC 3.2.1.76). Catalysed by L-iduronidase: idua (107725121), 107750302.
4) (GlcA)2 (GlcN)1 (GlcNAc)1 (S)3 <=> (GlcA)2 (GlcN)1 (GlcNAc)1 (S)2. G13036 + H2O <=> G13037 + Sulfate (R07814, EC 3.10.1.1). Catalysed by N-sulfoglucosamine sulfohydrolase: 107756031.
5) (GlcA)2 (GlcN)1 (GlcNAc)1 (S)2 <=> (GlcA)2 (GlcNAc)2 (S)2. Acetyl-CoA + G13037 <=> CoA + G13038 (R07815, EC 2.3.1.78). Catalysed by heparan-alpha-glucosaminide N-acetyltransferase: 107726935, hgsnat (107742491), 107750043.
6) (GlcA)2 (GlcNAc)2 (S)2 <=> (GlcA)2 (GlcNAc)1 (S)2. G13038 + H2O <=> G13039 + N-Acetyl-D-glucosamine (R07816, EC 3.2.1.50). Catalysed by alpha-N-acetylglucosaminidase: 107718074, naglu (107732063).
7) (GlcA)2 (GlcNAc)1 (S)2 <=> (GlcA)2 (GlcNAc)1 (S)1. Reaction R07817. No gene is listed for this step.
8) (GlcA)2 (GlcNAc)1 (S)1 <=> (GlcA)1 (GlcNAc)1 (S)1. G13040 + H2O <=> G09660 + D-Glucuronate (R07818, EC 3.2.1.31). Catalysed by beta-glucuronidase: 107719352, 107734369.
9) (GlcA)1 (GlcNAc)1 (S)1 <=> (GlcA)1 (GlcNAc)1. G09660 + H2O <=> G02632 + Sulfate (R07819, EC 3.1.6.14). Catalysed by N-acetylglucosamine-6-sulfatase: 107708199, gnsa (107726052).

Reaction sequence 20:
1) Glycine <=> 5-Aminolevulinate. Succinyl-CoA + Glycine <=> 5-Aminolevulinate + CoA + CO2 (R00830, EC 2.3.1.37). Catalysed by 5-aminolevulinate synthase: 107731137, 107738883, alas2 (107745783), alas1 (107747836).
2) 5-Aminolevulinate <=> Porphobilinogen. 2 5-Aminolevulinate <=> Porphobilinogen + 2 H2O (R00036, EC 4.2.1.24). Catalysed by porphobilinogen synthase: alad (107730348), 107746479.
3) Porphobilinogen <=> Hydroxymethylbilane. 4 Porphobilinogen + H2O <=> Hydroxymethylbilane + 4 Ammonia (R00084, EC 2.5.1.61). Catalysed by hydroxymethylbilane synthase: 107717875, 107718294, 107722788, hmbsb (107743703).
4) Hydroxymethylbilane <=> Uroporphyrinogen III. Hydroxymethylbilane <=> Uroporphyrinogen III + H2O (R03165, EC 4.2.1.75). Catalysed by uroporphyrinogen-III synthase: uros (107715305).
5) Uroporphyrinogen III <=> Coproporphyrinogen III. Uroporphyrinogen III <=> Coproporphyrinogen III + 4 CO2 (R03197, EC 4.1.1.37). Catalysed by uroporphyrinogen decarboxylase: 107714848, urod (107729049).
6) Coproporphyrinogen III <=> Protoporphyrinogen IX. Coproporphyrinogen III + Oxygen <=> Protoporphyrinogen IX + 2 CO2 + 2 H2O (R03220, EC 1.3.3.3). Catalysed by coproporphyrinogen III oxidase: 107717573, 107751032.
7) Protoporphyrinogen IX <=> Protoporphyrin. Protoporphyrinogen IX + 3 Oxygen <=> Protoporphyrin + 3 Hydrogen peroxide (R03222, EC 1.3.3.4). Catalysed by protoporphyrinogen/coproporphyrinogen III oxidase: ppox (107719118).
8) Protoporphyrin <=> Heme. Protoporphyrin + Fe2+ <=> Heme + 2 H+ (R00310, EC 4.98.1.1). Catalysed by protoporphyrin/coproporphyrin ferrochelatase: fech (107737470).

Reaction sequence 21:
1) L-Tryptophan <=> L-Formylkynurenine. L-Tryptophan + Oxygen <=> L-Formylkynurenine (R00678, EC 1.13.11.11, 1.13.11.52). Catalysed by tryptophan 2,3-dioxygenase: 107715811, 107718213, 107723833, 107740127; indoleamine 2,3-dioxygenase: ido1 (107710826), 107718947.
2) L-Formylkynurenine <=> L-Kynurenine. L-Formylkynurenine + H2O <=> Formate + L-Kynurenine (R01959, EC 3.5.1.9). Catalysed by arylformamidase: afmid (107713249).
3) L-Kynurenine <=> 3-Hydroxy-L-kynurenine. L-Kynurenine + Oxygen + NADPH + H+ <=> 3-Hydroxy-L-kynurenine + NADP+ + H2O (R01960, EC 1.14.13.9). Catalysed by kynurenine 3-monooxygenase: kmo (107747289).
4) 3-Hydroxy-L-kynurenine <=> 3-Hydroxyanthranilate. 3-Hydroxy-L-kynurenine + H2O <=> 3-Hydroxyanthranilate + L-Alanine (R02668, EC 3.7.1.3). Catalysed by kynureninase: 107705904, 107706688.
5) 3-Hydroxyanthranilate <=> 2-Amino-3-carboxymuconate semialdehyde. 3-Hydroxyanthranilate + Oxygen <=> 2-Amino-3-carboxymuconate semialdehyde (R02665, EC 1.13.11.6). Catalysed by 3-hydroxyanthranilate 3,4-dioxygenase: 107707146, 107727361.
6) 2-Amino-3-carboxymuconate semialdehyde <=> 2-Aminomuconate semialdehyde. 2-Amino-3-carboxymuconate semialdehyde <=> 2-Aminomuconate semialdehyde + CO2 (R04323, EC 4.1.1.45). Catalysed by aminocarboxymuconate-semialdehyde decarboxylase: 107723660, 107725255.
7) 2-Aminomuconate semialdehyde <=> 2-Aminomuconate. 2-Aminomuconate semialdehyde + NAD+ + H2O <=> 2-Aminomuconate + H+ + NADH (R03889, EC 1.2.1.32). Catalysed by aminomuconate-semialdehyde dehydrogenase: 107723725, 107756363.

Reaction sequence 22:
1) Acetyl-CoA <=> Acetoacetyl-CoA. Reaction R00238 (107726488, 107732634, 107743429, 107758700, 107752996, acaa2, 107719432, 107721451, 107741015, 107758307), as in step 28 of reaction sequence 2.
2) Acetoacetyl-CoA + Acetyl-CoA <=> (S)-3-Hydroxy-3-methylglutaryl-CoA. (S)-3-Hydroxy-3-methylglutaryl-CoA + CoA <=> Acetyl-CoA + H2O + Acetoacetyl-CoA (R01978, EC 2.3.3.10). Catalysed by hydroxymethylglutaryl-CoA synthase: 107715876, 107737058.
3) (S)-3-Hydroxy-3-methylglutaryl-CoA <=> (R)-Mevalonate. (R)-Mevalonate + CoA + 2 NADP+ <=> (S)-3-Hydroxy-3-methylglutaryl-CoA + 2 NADPH + 2 H+ (R02082, EC 1.1.1.34). Catalysed by hydroxymethylglutaryl-CoA reductase (NADPH): 107713481, 107720287, 107731091, 107756298.
4) (R)-Mevalonate <=> (R)-5-Phosphomevalonate. ATP + (R)-Mevalonate <=> ADP + (R)-5-Phosphomevalonate (R02245, EC 2.7.1.36). Catalysed by mevalonate kinase: 107741241, 107752138.
5) (R)-5-Phosphomevalonate <=> (R)-5-Diphosphomevalonate. ATP + (R)-5-Phosphomevalonate <=> ADP + (R)-5-Diphosphomevalonate (R03245, EC 2.7.4.2). Catalysed by phosphomevalonate kinase: 107714427, 107717898, 107717899.
6) (R)-5-Diphosphomevalonate <=> Isopentenyl diphosphate. ATP + (R)-5-Diphosphomevalonate <=> ADP + Orthophosphate + Isopentenyl diphosphate + CO2 (R01121, EC 4.1.1.33). Catalysed by diphosphomevalonate decarboxylase: mvda (107755554).
7) Isopentenyl diphosphate <=> Dimethylallyl diphosphate (R01123, EC 5.3.3.2). Catalysed by isopentenyl-diphosphate Delta-isomerase: 107713854, 107734386.

Reaction sequence 23:
1) Xanthine <=> Urate. Reaction R02103 (107733164, 107752765), as in step 7 of reaction sequence 16. Alternatively: Reaction R02107 (107733164, 107752765), as in step 7 of reaction sequence 16.
2) Urate <=> 5-Hydroxyisourate. Urate + Oxygen + H2O <=> 5-Hydroxyisourate + Hydrogen peroxide (R02106, EC 1.7.3.3). Catalysed by urate oxidase: 107742901.
3) 5-Hydroxyisourate <=> 5-Hydroxy-2-oxo-4-ureido-2,5-dihydro-1H-imidazole-5-carboxylate. 5-Hydroxyisourate + H2O <=> 5-Hydroxy-2-oxo-4-ureido-2,5-dihydro-1H-imidazole-5-carboxylate (R06601, EC 3.5.2.17). Catalysed by 5-hydroxyisourate hydrolase: 107723959, uraha (107740931), 107754979.
4) 5-Hydroxy-2-oxo-4-ureido-2,5-dihydro-1H-imidazole-5-carboxylate <=> (S)-Allantoin. 5-Hydroxy-2-oxo-4-ureido-2,5-dihydro-1H-imidazole-5-carboxylate <=> (S)-Allantoin + CO2 (R06604, EC 4.1.1.97). Catalysed by 2-oxo-4-hydroxy-4-carboxy-5-ureidoimidazoline decarboxylase: 107705192, 107716415.
5) (S)-Allantoin <=> Allantoate. (S)-Allantoin + H2O <=> Allantoate (R02425, EC 3.5.2.5). Catalysed by allantoinase: 107733245, 107752646.
6) Allantoate <=> Urea. Allantoate + H2O <=> (S)-Ureidoglycolate + Urea (R02422, EC 3.5.3.4). Catalysed by allantoicase: 107721279, 107726426.

Reaction sequence 24:
1) Cholesterol <=> 20alpha-Hydroxycholesterol. Cholesterol + Oxygen + 2 H+ + 2 Reduced adrenal ferredoxin <=> 20alpha-Hydroxycholesterol + H2O + 2 Oxidized adrenal ferredoxin (R01454, EC 1.14.15.6). Catalysed by cholesterol monooxygenase (side-chain-cleaving): 107751280.
2) 20alpha-Hydroxycholesterol <=> 20alpha,22beta-Dihydroxycholesterol. 20alpha-Hydroxycholesterol + Oxygen + 2 Reduced adrenal ferredoxin + 2 H+ <=> 20alpha,22beta-Dihydroxycholesterol + H2O + 2 Oxidized adrenal ferredoxin (R04854, EC 1.14.15.6). Catalysed by cholesterol monooxygenase (side-chain-cleaving): 107751280.
3) From the substrate of step 1: Cholesterol <=> 22(R)-Hydroxycholesterol. Cholesterol + Oxygen + 2 Reduced adrenal ferredoxin + 2 H+ <=> 22(R)-Hydroxycholesterol + H2O + 2 Oxidized adrenal ferredoxin (R02723, EC 1.14.15.6). Catalysed by cholesterol monooxygenase (side-chain-cleaving): 107751280.
4) 22(R)-Hydroxycholesterol <=> 20alpha,22beta-Dihydroxycholesterol. 22(R)-Hydroxycholesterol + Oxygen + 2 Reduced adrenal ferredoxin + 2 H+ <=> 20alpha,22beta-Dihydroxycholesterol + H2O + 2 Oxidized adrenal ferredoxin (R04855, EC 1.14.15.6). Catalysed by cholesterol monooxygenase (side-chain-cleaving): 107751280.
5) 20alpha,22beta-Dihydroxycholesterol <=> Pregnenolone. 20alpha,22beta-Dihydroxycholesterol + Oxygen + 2 Reduced adrenal ferredoxin + 2 H+ <=> 4-Methylpentanal + Pregnenolone + 2 H2O + 2 Oxidized adrenal ferredoxin (R03933, EC 1.14.15.6). Catalysed by cholesterol monooxygenase (side-chain-cleaving): 107751280.
6) Pregnenolone <=> Progesterone. Pregnenolone + NAD+ <=> Progesterone + NADH + H+ (R02216, EC 1.1.1.145, 5.3.3.1). Catalysed by 3beta-hydroxy-Delta5-steroid dehydrogenase / steroid Delta-isomerase: 107712267.

Reaction sequence 25:
1) Pregnenolone <=> 17alpha-Hydroxypregnenolone. Pregnenolone + [Reduced NADPH---hemoprotein reductase] + Oxygen <=> 17alpha-Hydroxypregnenolone + [Oxidized NADPH---hemoprotein reductase] + H2O (R03783, EC 1.14.14.19). Catalysed by steroid 17alpha-monooxygenase / 17alpha-hydroxyprogesterone deacetylase: 107707716, cyp17a2 (107750198).
2) 17alpha-Hydroxypregnenolone <=> Dehydroepiandrosterone. 17alpha-Hydroxypregnenolone + [Reduced NADPH---hemoprotein reductase] + Oxygen <=> Dehydroepiandrosterone + Acetate + [Oxidized NADPH---hemoprotein reductase] + H2O (R08517, EC 1.14.14.32). Catalysed by steroid 17alpha-monooxygenase / 17alpha-hydroxyprogesterone deacetylase: 107707716, cyp17a2.
3) Dehydroepiandrosterone <=> Androstenedione. Dehydroepiandrosterone + NAD+ <=> Androstenedione + NADH + H+ (R01837, EC 1.1.1.145, 5.3.3.1). Catalysed by 3beta-hydroxy-Delta5-steroid dehydrogenase / steroid Delta-isomerase: 107712267.
4) Androstenedione <=> 19-Hydroxyandrost-4-ene-3,17-dione. Androstenedione + [Reduced NADPH---hemoprotein reductase] + Oxygen <=> 19-Hydroxyandrost-4-ene-3,17-dione + [Oxidized NADPH---hemoprotein reductase] + H2O (R01840, EC 1.14.14.14). Catalysed by aromatase: cyp19a1a (107746936), cyp19a1b (107748317).
5) 19-Hydroxyandrost-4-ene-3,17-dione <=> 19-Oxoandrost-4-ene-3,17-dione. 19-Hydroxyandrost-4-ene-3,17-dione + [Reduced NADPH---hemoprotein reductase] + Oxygen <=> 19-Oxoandrost-4-ene-3,17-dione + [Oxidized NADPH---hemoprotein reductase] + 2 H2O (R04759, EC 1.14.14.14). Catalysed by aromatase: cyp19a1a, cyp19a1b.
6) 19-Oxoandrost-4-ene-3,17-dione <=> Estrone. 19-Oxoandrost-4-ene-3,17-dione + Oxygen + [Reduced NADPH---hemoprotein reductase] <=> Estrone + Formate + [Oxidized NADPH---hemoprotein reductase] + H2O (R02351, EC 1.14.14.14). Catalysed by aromatase: cyp19a1a, cyp19a1b.

Reaction sequence 26 (genes listed for only part of it):
1) 4-Hydroxybenzoate + all-trans-Polyprenyl diphosphate <=> 4-Hydroxy-3-polyprenylbenzoate. all-trans-Polyprenyl diphosphate + 4-Hydroxybenzoate <=> 4-Hydroxy-3-polyprenylbenzoate + Diphosphate (R05000, EC 2.5.1.39). Catalysed by 4-hydroxybenzoate polyprenyltransferase: 107720199, coq2 (107756326).
2) 4-Hydroxy-3-polyprenylbenzoate <=> 3,4-Dihydroxy-5-polyprenylbenzoate. 4-Hydroxy-3-polyprenylbenzoate + 2 Reduced [2Fe-2S] ferredoxin + Oxygen + 2 H+ <=> 3,4-Dihydroxy-5-polyprenylbenzoate + 2 Oxidized [2Fe-2S] ferredoxin + H2O (R08770, EC 1.14.15.45). Catalysed by 4-hydroxy-3-polyprenylbenzoate 5-hydroxylase / 2-methoxy-6-polyprenylphenol 4-hydroxylase: 107732250, 107739237.
3) 3,4-Dihydroxy-5-polyprenylbenzoate <=> 3-Methoxy-4-hydroxy-5-polyprenylbenzoate. 3,4-Dihydroxy-5-polyprenylbenzoate + S-Adenosyl-L-methionine <=> 3-Methoxy-4-hydroxy-5-polyprenylbenzoate + S-Adenosyl-L-homocysteine (R08771, EC 2.1.1.114). Catalysed by polyprenyldihydroxybenzoate methyltransferase / 3-demethylubiquinol 3-O-methyltransferase: 107711746, 107716851.
4) 3-Methoxy-4-hydroxy-5-polyprenylbenzoate <=> 2-Polyprenyl-6-methoxyphenol. 3-Methoxy-4-hydroxy-5-polyprenylbenzoate <=> 2-Polyprenyl-6-methoxyphenol + CO2 (R08772, EC 4.1.1.130). Catalysed by 4-hydroxy-3-methoxy-5-polyprenylbenzoate decarboxylase: coq4 (107730355).
5) 2-Polyprenyl-6-methoxyphenol <=> 2-Methoxy-6-all-trans-polyprenyl-1,4-benzoquinol. 2-Polyprenyl-6-methoxyphenol + 2 Reduced [2Fe-2S] ferredoxin + Oxygen + 2 H+ <=> 2-Methoxy-6-all-trans-polyprenyl-1,4-benzoquinol + 2 Oxidized [2Fe-2S] ferredoxin + H2O (R13426, EC 1.14.15.46). Catalysed by 4-hydroxy-3-polyprenylbenzoate 5-hydroxylase / 2-methoxy-6-polyprenylphenol 4-hydroxylase: 107732250, 107739237.
6) 2-Methoxy-6-all-trans-polyprenyl-1,4-benzoquinol <=> 5-Methoxy-2-methyl-3-(all-trans-polyprenyl)benzene-1,4-diol. S-Adenosyl-L-methionine + 2-Methoxy-6-all-trans-polyprenyl-1,4-benzoquinol <=> S-Adenosyl-L-homocysteine + 5-Methoxy-2-methyl-3-(all-trans-polyprenyl)benzene-1,4-diol (R09737, EC 2.1.1.201). Catalysed by 2-methoxy-6-polyprenyl-1,4-benzoquinol methylase: 107707851, 107755815.
7) 5-Methoxy-2-methyl-3-(all-trans-polyprenyl)benzene-1,4-diol => 2-Polyprenyl-3-methyl-6-methoxy-1,4-benzoquinone. Reaction R13456. No gene is listed for this step.
8) 2-Polyprenyl-3-methyl-6-methoxy-1,4-benzoquinone <=> 2-Polyprenyl-3-methyl-5-hydroxy-6-methoxy-1,4-benzoquinone. Reaction R13408. No gene is listed for this step.
9) 2-Polyprenyl-3-methyl-5-hydroxy-6-methoxy-1,4-benzoquinone <=> Ubiquinone. 2-Polyprenyl-3-methyl-5-hydroxy-6-methoxy-1,4-benzoquinone + S-Adenosyl-L-methionine <=> Ubiquinone + S-Adenosyl-L-homocysteine (R08781, EC 2.1.1.64). Catalysed by polyprenyldihydroxybenzoate methyltransferase / 3-demethylubiquinol 3-O-methyltransferase: 107711746, 107716851.

Reaction sequence 27:
1) Uracil <=> 5,6-Dihydrouracil. 5,6-Dihydrouracil + NADP+ <=> Uracil + NADPH + H+ (R00978, EC 1.3.1.2). Catalysed by dihydropyrimidine dehydrogenase (NADP+): dpyd (107710600), 107712781, 107718148, 107739013.
2) 5,6-Dihydrouracil <=> 3-Ureidopropionate. 5,6-Dihydrouracil + H2O <=> 3-Ureidopropionate (R02269, EC 3.5.2.2). Catalysed by dihydropyrimidinase: dpys (107709685), 107728457.
3) 3-Ureidopropionate <=> beta-Alanine. 3-Ureidopropionate + H2O <=> beta-Alanine + CO2 + Ammonia (R00905, EC 3.5.1.6). Catalysed by beta-ureidopropionase: upb1 (107724904).
4) New starting compound: Thymine <=> (R)-5,6-Dihydrothymine. (R)-5,6-Dihydrothymine + NADP+ <=> Thymine + NADPH + H+ (R01415, EC 1.3.1.2). Catalysed by dihydropyrimidine dehydrogenase (NADP+): dpyd, 107712781, 107718148, 107739013.
5) (R)-5,6-Dihydrothymine <=> (R)-3-Ureidoisobutyrate. (R)-5,6-Dihydrothymine + H2O <=> (R)-3-Ureidoisobutyrate (R03055, EC 3.5.2.2). Catalysed by dihydropyrimidinase: dpys, 107728457.
6) (R)-3-Ureidoisobutyrate <=> (R)-3-Amino-2-methylpropanoate. (R)-3-Ureidoisobutyrate + H2O <=> (R)-3-Amino-2-methylpropanoate + CO2 + Ammonia (R04666, EC 3.5.1.6). Catalysed by beta-ureidopropionase: upb1.

This pathway is Metabolic pathways - Sinocyclocheilus rhinocerous.
KEGG pathway srx01100
